One subsystem of bigg_universe (cdanielmachado/carveme), a genome-scale metabolic model of an organism or community that the file does not name: 145 reactions.
The model file names no subsystems; reactions are grouped by the subsystem or pathway that their identifiers have in BiGG, VMH, KEGG or MetaCyc, so a group may be only a fragment of its pathway.

- FAD + Tetradecanoyl-CoA (n-C14:0CoA) ⇌ FADH2 + Trans-Tetradec-2-enoyl-CoA in the mitochondria. Acyl-CoA dehydrogenase (14:0), no gene assigned.
- FAD + Hexadecenoyl-CoA (n-C16:1CoA) ⇌ FADH2 + (2E,9Z)-hexadecadienoyl-CoA in the mitochondria. Acyl-CoA dehydrogenase (16:1(9Z)), no gene assigned.
- H2O + (2E,9Z)-hexadecadienoyl-CoA ⇌ 3-hydroxy-(9Z)-hexadecenoyl-CoA in the mitochondria. Enoyl-CoA hydratase (16:2(2E,9Z)), no gene assigned.
- 3-hydroxy-(9Z)-hexadecenoyl-CoA + NAD+ ⇌ 3-oxo-(9Z)-hexadecenoyl-CoA + H+ + NADH in the mitochondria. 3-hydroxacyl-CoA dehydrogenase (16:1 3-hydroxy-(9Z)), no gene assigned.
- 3-oxo-(9Z)-hexadecenoyl-CoA + CoA ⇌ Acetyl-CoA + (7Z)-tetradecenoyl-CoA in the mitochondria. Beta-ketoacyl CoA thiolase (16:1 3-oxo-(9Z)), no gene assigned.
- 3-oxo-(6Z)-decenoyl-CoA + CoA ⇌ Acetyl-CoA + (4Z)-octenoyl-CoA in the mitochondria. Beta-ketoacyl CoA thiolase (10:1 3-oxo-(6Z)), no gene assigned.
- 3-oxo-(7Z)-decenoyl-CoA + CoA ⇌ Acetyl-CoA + (5Z)-octenoyl-CoA in the mitochondria. Beta-ketoacyl CoA thiolase (10:1 3-oxo-(7Z)), no gene assigned.
- 3-oxo-(6Z,9Z)-decadienoyl-CoA + CoA ⇌ Acetyl-CoA + (4Z,7Z)-octadienoyl-CoA in the mitochondria. Beta-ketoacyl CoA thiolase (10:2 3-oxo-(6Z,9Z)), no gene assigned.
- 3-oxo-(5Z)-dodecenoyl-CoA + CoA ⇌ Acetyl-CoA + (3Z)-decenoyl-CoA in the mitochondria. Beta-ketoacyl CoA thiolase (12:1 3-oxo-(5Z)), no gene assigned.
- 3-oxo-(6Z)-dodecenoyl-CoA + CoA ⇌ Acetyl-CoA + (4Z)-decenoyl-CoA in the mitochondria. Beta-ketoacyl CoA thiolase (12:1 3-oxo-(6Z)), no gene assigned.
- 3-oxo-(5Z,8Z)-dodecadienoyl-CoA + CoA ⇌ Acetyl-CoA + (3Z,6Z)-decadienoyl-CoA in the mitochondria. Beta-ketoacyl CoA thiolase (12:2 3-oxo-(5Z,8Z)), no gene assigned.
- 3-oxo-(6Z,9Z)-dodecadienoyl-CoA + CoA ⇌ Acetyl-CoA + (4Z,7Z)-decadienoyl-CoA in the mitochondria. Beta-ketoacyl CoA thiolase (12:2 3-oxo-(6Z,9Z)), no gene assigned.
- 3-oxo-(5Z,8Z,11Z)-dodecatrienoyl-CoA + CoA ⇌ Acetyl-CoA + (3Z,6Z,9Z)-decatrienoyl-CoA in the mitochondria. Beta-ketoacyl CoA thiolase (12:3 3-oxo-(5Z,8Z,11Z)), no gene assigned.
- 3-oxo-(5Z)-tetradecenoyl-CoA + CoA ⇌ Acetyl-CoA + 3-dodecenoyl CoA in the mitochondria. Beta-ketoacyl CoA thiolase (14:1 3-oxo-(5Z)), no gene assigned.
- 3-oxo-(7Z)-tetradecenoyl-CoA + CoA ⇌ Acetyl-CoA + (5Z)-dodecenoyl-CoA in the mitochondria. Beta-ketoacyl CoA thiolase (14:1 3-oxo-(7Z)), no gene assigned.
- 3-oxo-(5Z,8Z)-tetradecadienoyl-CoA + CoA ⇌ Acetyl-CoA + (3Z,6Z)-dodecadienoyl-CoA in the mitochondria. Beta-ketoacyl CoA thiolase (14:2 3-oxo-(5Z,8Z)), no gene assigned.
- 3-oxo-(7Z,10Z)-tetradecadienoyl-CoA + CoA ⇌ Acetyl-CoA + (5Z,8Z)-dodecadienoyl-CoA in the mitochondria. Beta-ketoacyl CoA thiolase (14:2 3-oxo-(7Z,10Z)), no gene assigned.
- 3-oxo-(5Z,8Z,11Z)-tetradecatrienoyl-CoA + CoA ⇌ Acetyl-CoA + (3Z,6Z,9Z)-dodecatrienoyl-CoA in the mitochondria. Beta-ketoacyl CoA thiolase (14:3 3-oxo-(5Z,8Z,11Z)), no gene assigned.
- 3-oxo-(7Z,10Z,13Z)-tetradecatrienoyl-CoA + CoA ⇌ Acetyl-CoA + (5Z,8Z,11Z)-dodecatrienoyl-CoA in the mitochondria. Beta-ketoacyl CoA thiolase (14:3 3-oxo-(7Z,10Z,13Z)), no gene assigned.
- 3-oxo-(7Z)-hexadecenoyl-CoA + CoA ⇌ Acetyl-CoA + (5Z)-tetradecenoyl-CoA in the mitochondria. Beta-ketoacyl CoA thiolase (16:1 3-oxo-(7Z)), no gene assigned.
- 3-oxo-(7Z,10Z)-hexadecadienoyl-CoA + CoA ⇌ Acetyl-CoA + (5Z,8Z)-tetradecadienoyl-CoA in the mitochondria. Beta-ketoacyl CoA thiolase (16:2 3-oxo-(7Z,10Z)), no gene assigned.
- 3-oxo-(9Z,12Z)-hexadecadienoyl-CoA + CoA ⇌ Acetyl-CoA + (7Z,10Z)-tetradecadienoyl-CoA in the mitochondria. Beta-ketoacyl CoA thiolase (16:2 3-oxo-(9Z,12Z)), no gene assigned.
- 3-oxo-(6Z,9Z,12Z)-hexadecatrienoyl-CoA + CoA ⇌ Acetyl-CoA + (4Z,7Z,10Z)-tetradecatrienoyl-CoA in the mitochondria. Beta-ketoacyl CoA thiolase (16:3 3-oxo-(6Z,9Z,12Z)), no gene assigned.
- 3-oxo-(7Z,10Z,13Z)-hexadecatrienoyl-CoA + CoA ⇌ Acetyl-CoA + (5Z,8Z,11Z)-tetradecatrienoyl-CoA in the mitochondria. Beta-ketoacyl CoA thiolase (16:3 3-oxo-(7Z,10Z,13Z)), no gene assigned.
- 3-oxo-(6Z,9Z,12Z,15Z)-hexadecatetraenoyl-CoA + CoA ⇌ Acetyl-CoA + (4Z,7Z,10Z,13Z)-tetradecatetraenoyl-CoA in the mitochondria. Beta-ketoacyl CoA thiolase (16:4 3-oxo-(6Z,9Z,12Z,15Z)), no gene assigned.
- 3-oxo-(9Z)-octadecenoyl-CoA + CoA ⇌ Acetyl-CoA + (7Z)-hexadecenoyl-CoA in the mitochondria. Beta-ketoacyl CoA thiolase (18:1 3-oxo-(9Z)), no gene assigned.
- 3-oxo-(9Z,12Z)-octadecadienoyl-CoA + CoA ⇌ Acetyl-CoA + (7Z,10Z)-hexadecadienoyl-CoA in the mitochondria. Beta-ketoacyl CoA thiolase (18:2 3-oxo-(9Z,12Z)), no gene assigned.
- 3-oxo-(6Z,9Z,12Z)-octadecatrienoyl-CoA + CoA ⇌ Acetyl-CoA + (4Z,7Z,10Z)-hexadecatrienoyl-CoA in the mitochondria. Beta-ketoacyl CoA thiolase (18:3 3-oxo-(6Z,9Z,12Z)), no gene assigned.
- 3-oxo-(9Z,12Z,15Z)-octadecatrienoyl-CoA + CoA ⇌ Acetyl-CoA + (7Z,10Z,13Z)-hexadecatrienoyl-CoA in the mitochondria. Beta-ketoacyl CoA thiolase (18:3 3-oxo-(9Z,12Z,15Z)), no gene assigned.
- 3-oxo-(5Z)-hexenoyl-CoA + CoA ⇌ Acetyl-CoA + Vinylacetyl-CoA in the mitochondria. Beta-ketoacyl CoA thiolase (6:1 3-oxo-(5Z)), no gene assigned.
- 3-oxo-(5Z)-octenoyl-CoA + CoA ⇌ Acetyl-CoA + (3Z)-hexenoyl-CoA in the mitochondria. Beta-ketoacyl CoA thiolase (8:1 3-oxo-(5Z)), no gene assigned.
- 3-oxo-(7Z)-octenoyl-CoA + CoA ⇌ Acetyl-CoA + (5Z)-hexenoyl-CoA in the mitochondria. Beta-ketoacyl CoA thiolase (8:1 3-oxo-(7Z)), no gene assigned.
- FAD + (5Z)-hexenoyl-CoA ⇌ FADH2 + (2E,5Z)-hexadienoyl-CoA in the mitochondria. Acyl-CoA dehydrogenase (6:1(5Z)), no gene assigned.
- H2O + (2E,5Z)-hexadienoyl-CoA ⇌ 3-hydroxy-(5Z)-hexenoyl-CoA in the mitochondria. Enoyl-CoA hydratase (6:2(2E,5Z)), no gene assigned.
- 3-hydroxy-(5Z)-hexenoyl-CoA + NAD+ ⇌ 3-oxo-(5Z)-hexenoyl-CoA + H+ + NADH in the mitochondria. 3-hydroxacyl-CoA dehydrogenase (6:1 3-hydroxy-(5Z)), no gene assigned.
- (3Z)-hexenoyl-CoA ⇌ Trans-Hex-2-enoyl-CoA in the mitochondria. Delta-3(Z)-Delta-2(E)-enoyl-CoA isomerase (6:1(3Z)), no gene assigned.
- FAD + (7Z,10Z,13Z)-hexadecatrienoyl-CoA ⇌ FADH2 + (2E,7Z,10Z,13Z)-hexadecatetraenoyl-CoA in the mitochondria. Acyl-CoA dehydrogenase (16:3(7Z,10Z,13Z)), no gene assigned.
- H2O + (2E,7Z,10Z,13Z)-hexadecatetraenoyl-CoA ⇌ 3-hydroxy-(7Z,10Z,13Z)-hexadecatrienoyl-CoA in the mitochondria. Enoyl-CoA hydratase (16:4(2E,7Z,10Z,13Z)), no gene assigned.
- 3-hydroxy-(7Z,10Z,13Z)-hexadecatrienoyl-CoA + NAD+ ⇌ 3-oxo-(7Z,10Z,13Z)-hexadecatrienoyl-CoA + H+ + NADH in the mitochondria. 3-hydroxacyl-CoA dehydrogenase (16:3 3-hydroxy-(7Z,10Z,13Z)), no gene assigned.
- FAD + (4Z,7Z,10Z)-hexadecatrienoyl-CoA ⇌ FADH2 + (2E,4Z,7Z,10Z)-hexadecatetraenoyl-CoA in the mitochondria. Acyl-CoA dehydrogenase (16:3(4Z,7Z,10Z)), no gene assigned.
- H+ + (2E,4Z,7Z,10Z)-hexadecatetraenoyl-CoA + NADPH ⇌ (3E,7Z,10Z)-hexadecatrienoyl-CoA + NADP+ in the mitochondria. 2,4-dienoyl-CoA reductase (NADPH) (16:4(2E,4Z,7Z,10Z)), no gene assigned.
- (3E,7Z,10Z)-hexadecatrienoyl-CoA ⇌ (2E,7Z,10Z)-hexadecatrienoyl-CoA in the mitochondria. Delta-3(Z)-Delta-2(E)-enoyl-CoA isomerase (16:3(3E,7Z,10Z)), no gene assigned.
- FAD + (7Z,10Z)-hexadecadienoyl-CoA ⇌ FADH2 + (2E,7Z,10Z)-hexadecatrienoyl-CoA in the mitochondria. Acyl-CoA dehydrogenase (16:2(7Z,10Z)), no gene assigned.
- H2O + (2E,7Z,10Z)-hexadecatrienoyl-CoA ⇌ 3-hydroxy-(7Z,10Z)-hexadecadienoyl-CoA in the mitochondria. Enoyl-CoA hydratase (16:3(2E,7Z,10Z)), no gene assigned.
- 3-hydroxy-(7Z,10Z)-hexadecadienoyl-CoA + NAD+ ⇌ 3-oxo-(7Z,10Z)-hexadecadienoyl-CoA + H+ + NADH in the mitochondria. 3-hydroxacyl-CoA dehydrogenase (16:2 3-hydroxy-(7Z,10Z)), no gene assigned.
- FAD + (7Z)-hexadecenoyl-CoA ⇌ FADH2 + (2E,7Z)-hexadecadienoyl-CoA in the mitochondria. Acyl-CoA dehydrogenase (16:1(7Z)), no gene assigned.
- H2O + (2E,7Z)-hexadecadienoyl-CoA ⇌ 3-hydroxy-(7Z)-hexadecenoyl-CoA in the mitochondria. Enoyl-CoA hydratase (16:2(2E,7Z)), no gene assigned.
- 3-hydroxy-(7Z)-hexadecenoyl-CoA + NAD+ ⇌ 3-oxo-(7Z)-hexadecenoyl-CoA + H+ + NADH in the mitochondria. 3-hydroxacyl-CoA dehydrogenase (16:1 3-hydroxy-(7Z)), no gene assigned.
- FAD + (4Z,7Z,10Z,13Z)-tetradecatetraenoyl-CoA ⇌ FADH2 + (2E,4Z,7Z,10Z,13Z)-tetradecapentaenoyl-CoA in the mitochondria. Acyl-CoA dehydrogenase (14:4(4Z,7Z,10Z,13Z)), no gene assigned.
- H+ + NADPH + (2E,4Z,7Z,10Z,13Z)-tetradecapentaenoyl-CoA ⇌ NADP+ + (3E,7Z,10Z,13Z)-tetradecatetraenoyl-CoA in the mitochondria. 2,4-dienoyl-CoA reductase (NADPH) (14:5(2E,4Z,7Z,10Z,13Z)), no gene assigned.
- (3E,7Z,10Z,13Z)-tetradecatetraenoyl-CoA ⇌ (2E,7Z,10Z,13Z)-tetradecatetraenoyl-CoA in the mitochondria. Delta-3(Z)-Delta-2(E)-enoyl-CoA isomerase (14:4(3E,7Z,10Z,13Z)), no gene assigned.
- H2O + (2E,7Z,10Z,13Z)-tetradecatetraenoyl-CoA ⇌ 3-hydroxy-(7Z,10Z,13Z)-tetradecatrienoyl-CoA in the mitochondria. Enoyl-CoA hydratase (14:4(2E,7Z,10Z,13Z)), no gene assigned.
- 3-hydroxy-(7Z,10Z,13Z)-tetradecatrienoyl-CoA + NAD+ ⇌ 3-oxo-(7Z,10Z,13Z)-tetradecatrienoyl-CoA + H+ + NADH in the mitochondria. 3-hydroxacyl-CoA dehydrogenase (14:3 3-hydroxy-(7Z,10Z,13Z)), no gene assigned.
- FAD + (5Z,8Z,11Z)-tetradecatrienoyl-CoA ⇌ FADH2 + (2E,5Z,8Z,11Z)-tetradecatetraenoyl-CoA in the mitochondria. Acyl-CoA dehydrogenase (14:3(5Z,8Z,11Z)), no gene assigned.
- H2O + (2E,5Z,8Z,11Z)-tetradecatetraenoyl-CoA ⇌ 3-hydroxy-(5Z,8Z,11Z)-tetradecatrienoyl-CoA in the mitochondria. Enoyl-CoA hydratase (14:4(2E,5Z,8Z,11Z)), no gene assigned.
- 3-hydroxy-(5Z,8Z,11Z)-tetradecatrienoyl-CoA + NAD+ ⇌ 3-oxo-(5Z,8Z,11Z)-tetradecatrienoyl-CoA + H+ + NADH in the mitochondria. 3-hydroxacyl-CoA dehydrogenase (14:3 3-hydroxy-(5Z,8Z,11Z)), no gene assigned.
- FAD + (4Z,7Z,10Z)-tetradecatrienoyl-CoA ⇌ FADH2 + (2E,4Z,7Z,10Z)-tetradecatetraenoyl-CoA in the mitochondria. Acyl-CoA dehydrogenase (14:3(4Z,7Z,10Z)), no gene assigned.
- H+ + NADPH + (2E,4Z,7Z,10Z)-tetradecatetraenoyl-CoA ⇌ NADP+ + (3E,7Z,10Z)-tetradecatrienoyl-CoA in the mitochondria. 2,4-dienoyl-CoA reductase (NADPH) (14:4(2E,4Z,7Z,10Z)), no gene assigned.
- (3E,7Z,10Z)-tetradecatrienoyl-CoA ⇌ (2E,7Z,10Z)-tetradecatrienoyl-CoA in the mitochondria. Delta-3(Z)-Delta-2(E)-enoyl-CoA isomerase (14:3(3E,7Z,10Z)), no gene assigned.
- FAD + (7Z,10Z)-tetradecadienoyl-CoA ⇌ FADH2 + (2E,7Z,10Z)-tetradecatrienoyl-CoA in the mitochondria. Acyl-CoA dehydrogenase (14:2(7Z,10Z)), no gene assigned.
- H2O + (2E,7Z,10Z)-tetradecatrienoyl-CoA ⇌ 3-hydroxy-(7Z,10Z)-tetradecadienoyl-CoA in the mitochondria. Enoyl-CoA hydratase (14:3(2E,7Z,10Z)), no gene assigned.
- 3-hydroxy-(7Z,10Z)-tetradecadienoyl-CoA + NAD+ ⇌ 3-oxo-(7Z,10Z)-tetradecadienoyl-CoA + H+ + NADH in the mitochondria. 3-hydroxacyl-CoA dehydrogenase (14:2 3-hydroxy-(7Z,10Z)), no gene assigned.
- FAD + (5Z,8Z)-tetradecadienoyl-CoA ⇌ FADH2 + (2E,5Z,8Z)-tetradecatrienoyl-CoA in the mitochondria. Acyl-CoA dehydrogenase (14:2(5Z,8Z)), no gene assigned.
- H2O + (2E,5Z,8Z)-tetradecatrienoyl-CoA ⇌ 3-hydroxy-(5Z,8Z)-tetradecadienoyl-CoA in the mitochondria. Enoyl-CoA hydratase (14:3(2E,5Z,8Z)), no gene assigned.
- 3-hydroxy-(5Z,8Z)-tetradecadienoyl-CoA + NAD+ ⇌ 3-oxo-(5Z,8Z)-tetradecadienoyl-CoA + H+ + NADH in the mitochondria. 3-hydroxacyl-CoA dehydrogenase (14:2 3-hydroxy-(5Z,8Z)), no gene assigned.
- FAD + (5Z)-tetradecenoyl-CoA ⇌ FADH2 + (2E,5Z)-tetradecadienoyl-CoA in the mitochondria. Acyl-CoA dehydrogenase (14:1(5Z)), no gene assigned.
- H2O + (2E,5Z)-tetradecadienoyl-CoA ⇌ 3-hydroxy-(5Z)-tetradecenoyl-CoA in the mitochondria. Enoyl-CoA hydratase (14:2(2E,5Z)), no gene assigned.
- 3-hydroxy-(5Z)-tetradecenoyl-CoA + NAD+ ⇌ 3-oxo-(5Z)-tetradecenoyl-CoA + H+ + NADH in the mitochondria. 3-hydroxacyl-CoA dehydrogenase (14:1 3-hydroxy-(5Z)), no gene assigned.
- (5Z,8Z,11Z)-dodecatrienoyl-CoA + FAD ⇌ (2E,5Z,8Z,11Z)-dodecatetraenoyl-CoA + FADH2 in the mitochondria. Acyl-CoA dehydrogenase (12:3(5Z,8Z,11Z)), no gene assigned.
- (2E,5Z,8Z,11Z)-dodecatetraenoyl-CoA + H2O ⇌ 3-hydroxy-(5Z,8Z,11Z)-dodecatrienoyl-CoA in the mitochondria. Enoyl-CoA hydratase (12:4(2E,5Z,8Z,11Z)), no gene assigned.
- 3-hydroxy-(5Z,8Z,11Z)-dodecatrienoyl-CoA + NAD+ ⇌ 3-oxo-(5Z,8Z,11Z)-dodecatrienoyl-CoA + H+ + NADH in the mitochondria. 3-hydroxacyl-CoA dehydrogenase (12:3 3-hydroxy-(5Z,8Z,11Z)), no gene assigned.
- (3Z,6Z,9Z)-dodecatrienoyl-CoA ⇌ (2E,6Z,9Z)-dodecatrienoyl-CoA in the mitochondria. Delta-3(Z)-Delta-2(E)-enoyl-CoA isomerase (12:3(3Z,6Z,9Z)), no gene assigned.
- (2E,6Z,9Z)-dodecatrienoyl-CoA + H2O ⇌ 3-hydroxy-(6Z,9Z)-dodecadienoyl-CoA in the mitochondria. Enoyl-CoA hydratase (12:3(2E,6Z,9Z)), no gene assigned.
- 3-hydroxy-(6Z,9Z)-dodecadienoyl-CoA + NAD+ ⇌ 3-oxo-(6Z,9Z)-dodecadienoyl-CoA + H+ + NADH in the mitochondria. 3-hydroxacyl-CoA dehydrogenase (12:2 3-hydroxy-(6Z,9Z)), no gene assigned.
- (5Z,8Z)-dodecadienoyl-CoA + FAD ⇌ (2E,5Z,8Z)-dodecatrienoyl-CoA + FADH2 in the mitochondria. Acyl-CoA dehydrogenase (12:2(5Z,8Z)), no gene assigned.
- (2E,5Z,8Z)-dodecatrienoyl-CoA + H2O ⇌ 3-hydroxy-(5Z,8Z)-dodecadienoyl-CoA in the mitochondria. Enoyl-CoA hydratase (12:3(2E,5Z,8Z)), no gene assigned.
- 3-hydroxy-(5Z,8Z)-dodecadienoyl-CoA + NAD+ ⇌ 3-oxo-(5Z,8Z)-dodecadienoyl-CoA + H+ + NADH in the mitochondria. 3-hydroxacyl-CoA dehydrogenase (12:2 3-hydroxy-(5Z,8Z)), no gene assigned.
- (3Z,6Z)-dodecadienoyl-CoA ⇌ (2E,6Z)-dodecadienoyl-CoA in the mitochondria. Delta-3(Z)-Delta-2(E)-enoyl-CoA isomerase (12:2(3Z,6Z)), no gene assigned.
- (2E,6Z)-dodecadienoyl-CoA + H2O ⇌ 3-hydroxy-(6Z)-dodecenoyl-CoA in the mitochondria. Enoyl-CoA hydratase (12:2(2E,6Z)), no gene assigned.
- 3-hydroxy-(6Z)-dodecenoyl-CoA + NAD+ ⇌ 3-oxo-(6Z)-dodecenoyl-CoA + H+ + NADH in the mitochondria. 3-hydroxacyl-CoA dehydrogenase (12:1 3-hydroxy-(6Z)), no gene assigned.
- (5Z)-dodecenoyl-CoA + FAD ⇌ (2E,5Z)-dodecadienoyl-CoA + FADH2 in the mitochondria. Acyl-CoA dehydrogenase (12:1(5Z)), no gene assigned.
- (2E,5Z)-dodecadienoyl-CoA + H2O ⇌ 3-hydroxy-(5Z)-dodecenoyl-CoA in the mitochondria. Enoyl-CoA hydratase (12:2(2E,5Z)), no gene assigned.
- 3-hydroxy-(5Z)-dodecenoyl-CoA + NAD+ ⇌ 3-oxo-(5Z)-dodecenoyl-CoA + H+ + NADH in the mitochondria. 3-hydroxacyl-CoA dehydrogenase (12:1 3-hydroxy-(5Z)), no gene assigned.
- (3Z,6Z,9Z)-decatrienoyl-CoA ⇌ (2E,6Z,9Z)-decatrienoyl-CoA in the mitochondria. Delta-3(Z)-Delta-2(E)-enoyl-CoA isomerase (10:3(3Z,6Z,9Z)), no gene assigned.
- (2E,6Z,9Z)-decatrienoyl-CoA + H2O ⇌ 3-hydroxy-(6Z,9Z)-decadienoyl-CoA in the mitochondria. Enoyl-CoA hydratase (10:3(2E,6Z,9Z)), no gene assigned.
- 3-hydroxy-(6Z,9Z)-decadienoyl-CoA + NAD+ ⇌ 3-oxo-(6Z,9Z)-decadienoyl-CoA + H+ + NADH in the mitochondria. 3-hydroxacyl-CoA dehydrogenase (10:2 3-hydroxy-(6Z,9Z)), no gene assigned.
- (4Z,7Z)-decadienoyl-CoA + FAD ⇌ (2E,4Z,7Z)-decatrienoyl-CoA + FADH2 in the mitochondria. Acyl-CoA dehydrogenase (10:2(4Z,7Z)), no gene assigned.
- (2E,4Z,7Z)-decatrienoyl-CoA + H+ + NADPH ⇌ (3E,7Z)-decadienoyl-CoA + NADP+ in the mitochondria. 2,4-dienoyl-CoA reductase (NADPH) (10:3(2E,4Z,7Z)), no gene assigned.
- (3E,7Z)-decadienoyl-CoA ⇌ (2E,7Z)-decadienoyl-CoA in the mitochondria. Delta-3(Z)-Delta-2(E)-enoyl-CoA isomerase (10:2(3E,7Z)), no gene assigned.
- (2E,7Z)-decadienoyl-CoA + H2O ⇌ 3-hydroxy-(7Z)-decenoyl-CoA in the mitochondria. Enoyl-CoA hydratase (10:2(2E,7Z)), no gene assigned.
- 3-hydroxy-(7Z)-decenoyl-CoA + NAD+ ⇌ 3-oxo-(7Z)-decenoyl-CoA + H+ + NADH in the mitochondria. 3-hydroxacyl-CoA dehydrogenase (10:1 3-hydroxy-(7Z)), no gene assigned.
- (3Z,6Z)-decadienoyl-CoA ⇌ (2E,6Z)-decadienoyl-CoA in the mitochondria. Delta-3(Z)-Delta-2(E)-enoyl-CoA isomerase (10:2(3Z,6Z)), no gene assigned.
- (2E,6Z)-decadienoyl-CoA + H2O ⇌ 3-hydroxy-(6Z)-decenoyl-CoA in the mitochondria. Enoyl-CoA hydratase (10:2(2E,6Z)), no gene assigned.
- 3-hydroxy-(6Z)-decenoyl-CoA + NAD+ ⇌ 3-oxo-(6Z)-decenoyl-CoA + H+ + NADH in the mitochondria. 3-hydroxacyl-CoA dehydrogenase (10:1 3-hydroxy-(6Z)), no gene assigned.
- (4Z)-decenoyl-CoA + FAD ⇌ (2E,4Z)-decadienoyl-CoA + FADH2 in the mitochondria. Acyl-CoA dehydrogenase (10:1(4Z)), no gene assigned.
- (2E,4Z)-decadienoyl-CoA + H+ + NADPH ⇌ (3E)-decenoyl-CoA + NADP+ in the mitochondria. 2,4-dienoyl-CoA reductase (NADPH) (10:2(2E,4Z)), no gene assigned.
- (3E)-decenoyl-CoA ⇌ Trans-Dec-2-enoyl-CoA in the mitochondria. Delta-3(Z)-Delta-2(E)-enoyl-CoA isomerase (10:1(3E)), no gene assigned.
- (3Z)-decenoyl-CoA ⇌ Trans-Dec-2-enoyl-CoA in the mitochondria. Delta-3(Z)-Delta-2(E)-enoyl-CoA isomerase (10:1(3Z)), no gene assigned.
- FAD + (4Z,7Z)-octadienoyl-CoA ⇌ FADH2 + (2E,4Z,7Z)-octatrienoyl-CoA in the mitochondria. Acyl-CoA dehydrogenase (8:2(4Z,7Z)), no gene assigned.
- H+ + NADPH + (2E,4Z,7Z)-octatrienoyl-CoA ⇌ NADP+ + (3E,7Z)-octadienoyl-CoA in the mitochondria. 2,4-dienoyl-CoA reductase (NADPH) (8:3(2E,4Z,7Z)), no gene assigned.
- (3E,7Z)-octadienoyl-CoA ⇌ (2E,7Z)-octadienoyl-CoA in the mitochondria. Delta-3(Z)-Delta-2(E)-enoyl-CoA isomerase (8:2(3E,7Z)), no gene assigned.
- H2O + (2E,7Z)-octadienoyl-CoA ⇌ 3-hydroxy-(7Z)-octenoyl-CoA in the mitochondria. Enoyl-CoA hydratase (8:2(2E,7Z)), no gene assigned.
- 3-hydroxy-(7Z)-octenoyl-CoA + NAD+ ⇌ 3-oxo-(7Z)-octenoyl-CoA + H+ + NADH in the mitochondria. 3-hydroxacyl-CoA dehydrogenase (8:1 3-hydroxy-(7Z)), no gene assigned.
- FAD + (5Z)-octenoyl-CoA ⇌ FADH2 + (2E,5Z)-octadienoyl-CoA in the mitochondria. Acyl-CoA dehydrogenase (8:1(5Z)), no gene assigned.
- H2O + (2E,5Z)-octadienoyl-CoA ⇌ 3-hydroxy-(5Z)-octenoyl-CoA in the mitochondria. Enoyl-CoA hydratase (8:2(2E,5Z)), no gene assigned.
- 3-hydroxy-(5Z)-octenoyl-CoA + NAD+ ⇌ 3-oxo-(5Z)-octenoyl-CoA + H+ + NADH in the mitochondria. 3-hydroxacyl-CoA dehydrogenase (8:1 3-hydroxy-(5Z)), no gene assigned.
- FAD + (4Z)-octenoyl-CoA ⇌ FADH2 + (2E,4Z)-octadienoyl-CoA in the mitochondria. Acyl-CoA dehydrogenase (8:1(4Z)), no gene assigned.
- H+ + NADPH + (2E,4Z)-octadienoyl-CoA ⇌ NADP+ + (3E)-octenoyl-CoA in the mitochondria. 2,4-dienoyl-CoA reductase (NADPH) (8:2(2E,4Z)), no gene assigned.
- (3E)-octenoyl-CoA ⇌ Trans-Oct-2-enoyl-CoA in the mitochondria. Delta-3(Z)-Delta-2(E)-enoyl-CoA isomerase (8:1(3E)), no gene assigned.
- FAD + Octanoyl-CoA (n-C8:0CoA) ⇌ FADH2 + Trans-Oct-2-enoyl-CoA in the mitochondria. Acyl-CoA dehydrogenase (8:0), no gene assigned.
- FAD + (7Z)-tetradecenoyl-CoA ⇌ FADH2 + (2E,7Z)-tetradecadienoyl-CoA in the mitochondria. Acyl-CoA dehydrogenase (14:1(7Z)), no gene assigned.
- H2O + (2E,7Z)-tetradecadienoyl-CoA ⇌ 3-hydroxy-(7Z)-tetradecenoyl-CoA in the mitochondria. Enoyl-CoA hydratase (14:2(2E,7Z)), no gene assigned.
- 3-hydroxy-(7Z)-tetradecenoyl-CoA + NAD+ ⇌ 3-oxo-(7Z)-tetradecenoyl-CoA + H+ + NADH in the mitochondria. 3-hydroxacyl-CoA dehydrogenase (14:1 3-hydroxy-(7Z)), no gene assigned.
- FAD + (9Z,12Z)-hexadecadienyl-CoA ⇌ FADH2 + (2E,9Z,12Z)-hexadecatrienoyl-CoA in the mitochondria. Acyl-CoA dehydrogenase (16:2(9Z,12Z)), no gene assigned.
- H2O + (2E,9Z,12Z)-hexadecatrienoyl-CoA ⇌ 3-hydroxy-(9Z,12Z)-hexadecadienoyl-CoA in the mitochondria. Enoyl-CoA hydratase (16:3(2E,9Z,12Z)), no gene assigned.
- 3-hydroxy-(9Z,12Z)-hexadecadienoyl-CoA + NAD+ ⇌ 3-oxo-(9Z,12Z)-hexadecadienoyl-CoA + H+ + NADH in the mitochondria. 3-hydroxacyl-CoA dehydrogenase (16:2 3-hydroxy-(9Z,12Z)), no gene assigned.
- FAD + (6Z,9Z,12Z)-hexadecatrienoyl-CoA (C16:3) ⇌ FADH2 + (2E,6Z,9Z,12Z)-hexadecatetraenoyl-CoA in the mitochondria. Acyl-CoA dehydrogenase (16:3(6Z,9Z,12Z)), no gene assigned.
- H2O + (2E,6Z,9Z,12Z)-hexadecatetraenoyl-CoA ⇌ 3-hydroxy-(6Z,9Z,12Z)-hexadecatrienoyl-CoA in the mitochondria. Enoyl-CoA hydratase (16:4(2E,6Z,9Z,12Z)), no gene assigned.
- 3-hydroxy-(6Z,9Z,12Z)-hexadecatrienoyl-CoA + NAD+ ⇌ 3-oxo-(6Z,9Z,12Z)-hexadecatrienoyl-CoA + H+ + NADH in the mitochondria. 3-hydroxacyl-CoA dehydrogenase (16:3 3-hydroxy-(6Z,9Z,12Z)), no gene assigned.
- FAD + (6Z,9Z,12Z,15Z)-hexadecatetraenoyl-CoA (C16:4) ⇌ FADH2 + (2E,6Z,9Z,12Z,15Z)-hexadecapentaenoyl-CoA in the mitochondria. Acyl-CoA dehydrogenase (16:4(6Z,9Z,12Z,15Z)), no gene assigned.
- H2O + (2E,6Z,9Z,12Z,15Z)-hexadecapentaenoyl-CoA ⇌ 3-hydroxy-(6Z,9Z,12Z,15Z)-hexadecatetraenoyl-CoA in the mitochondria. Enoyl-CoA hydratase (16:5(2E,6Z,9Z,12Z,15Z)), no gene assigned.
- 3-hydroxy-(6Z,9Z,12Z,15Z)-hexadecatetraenoyl-CoA + NAD+ ⇌ 3-oxo-(6Z,9Z,12Z,15Z)-hexadecatetraenoyl-CoA + H+ + NADH in the mitochondria. 3-hydroxacyl-CoA dehydrogenase (16:4 3-hydroxy-(6Z,9Z,12Z,15Z)), no gene assigned.
- FAD + Octadecanoyl-coa ⇌ FADH2 + Trans-Octadec-2-enoyl-CoA in the mitochondria. Acyl-CoA dehydrogenase (18:0), no gene assigned.
- H2O + Trans-Octadec-2-enoyl-CoA ⇌ (S)-3-Hydroxyoctadecanoyl-CoA in the mitochondria. Enoyl-CoA hydratase (18:1)(2E), no gene assigned.
- (S)-3-Hydroxyoctadecanoyl-CoA + NAD+ ⇌ 3-Oxooctadecanoyl-CoA + H+ + NADH in the mitochondria. 3-hydroxacyl-CoA dehydrogenase (18:0), no gene assigned.
- FAD + Octadecenoyl-CoA (n-C18:1CoA) ⇌ FADH2 + (2E,9Z)-octadecadienoyl-CoA in the mitochondria. Acyl-CoA dehydrogenase (18:1(9Z)), no gene assigned.
- H2O + (2E,9Z)-octadecadienoyl-CoA ⇌ 3-hydroxy-(9Z)-octadecenoyl-CoA in the mitochondria. Enoyl-CoA hydratase (18:2(2E,9Z)), no gene assigned.
- 3-hydroxy-(9Z)-octadecenoyl-CoA + NAD+ ⇌ 3-oxo-(9Z)-octadecenoyl-CoA + H+ + NADH in the mitochondria. 3-hydroxacyl-CoA dehydrogenase (18:1 3-hydroxy-(9Z)), no gene assigned.
- FAD + Linoleic coenzyme A ⇌ FADH2 + (2E,9Z,12Z)-octadecatrienoyl-CoA in the mitochondria. Acyl-CoA dehydrogenase (18:2(9Z,12Z)), no gene assigned.
- H2O + (2E,9Z,12Z)-octadecatrienoyl-CoA ⇌ 3-hydroxy-(9Z,12Z)-octadecadienoyl-CoA in the mitochondria. Enoyl-CoA hydratase (18:3(2E,9Z,12Z)), no gene assigned.
- 3-hydroxy-(9Z,12Z)-octadecadienoyl-CoA + NAD+ ⇌ 3-oxo-(9Z,12Z)-octadecadienoyl-CoA + H+ + NADH in the mitochondria. 3-hydroxacyl-CoA dehydrogenase (18:2 3-hydroxy-(9Z,12Z)), no gene assigned.
- FAD + Gamma-linolenoyl-CoA ⇌ (2E,6Z,9Z,12Z)-octadecatetraenoyl-CoA + FADH2 in the mitochondria. Acyl-CoA dehydrogenase (18:3(6Z,9Z,12Z)), no gene assigned.
- (2E,6Z,9Z,12Z)-octadecatetraenoyl-CoA + H2O ⇌ 3-hydroxy-(6Z,9Z,12Z)-octadecatrienoyl-CoA in the mitochondria. Enoyl-CoA hydratase (18:4(2E,6Z,9Z,12Z)), no gene assigned.
- 3-hydroxy-(6Z,9Z,12Z)-octadecatrienoyl-CoA + NAD+ ⇌ 3-oxo-(6Z,9Z,12Z)-octadecatrienoyl-CoA + H+ + NADH in the mitochondria. 3-hydroxacyl-CoA dehydrogenase (18:3 3-hydroxy-(6Z,9Z,12Z)), no gene assigned.
- FAD + Alpha-Linolenoyl-CoA ⇌ FADH2 + (2E,9Z,12Z,15Z)-octadecatetraenoyl-CoA in the mitochondria. Acyl-CoA dehydrogenase (18:3(9Z,12Z,15Z)), no gene assigned.
- H2O + (2E,9Z,12Z,15Z)-octadecatetraenoyl-CoA ⇌ 3-hydroxy-(9Z,12Z,15Z)-octadecatrienoyl-CoA in the mitochondria. Enoyl-CoA hydratase (18:4(2E,9Z,12Z,15Z)), no gene assigned.
- 3-hydroxy-(9Z,12Z,15Z)-octadecatrienoyl-CoA + NAD+ ⇌ 3-oxo-(9Z,12Z,15Z)-octadecatrienoyl-CoA + H+ + NADH in the mitochondria. 3-hydroxacyl-CoA dehydrogenase (18:3 3-hydroxy-(9Z,12Z,15Z)), no gene assigned.
- L-Carnitine + (5Z)-octenoyl-CoA ⇌ CoA + (5Z)-octenoyl-l-carnitine in the peroxisome/glyoxysome. Carnitine acyltransferase (5Z-octenoyl-CoA), no gene assigned.
- L-Carnitine + Octanoyl-CoA (n-C8:0CoA) ⇌ CoA + L-octanoylcarnitine in the peroxisome/glyoxysome. Carnitine acyltransferase (Octanoyl-CoA), no gene assigned.
- Arachidic acid + ATP + CoA ⇌ AMP + Arachidyl coenzyme A + Diphosphate in the peroxisome/glyoxysome. Long chain acyl-CoA synthetase (20:0), no gene assigned.
- Arachidonic acid + ATP + CoA ⇌ AMP + C20:4-CoA + Diphosphate in the peroxisome/glyoxysome. Long chain acyl-CoA synthetase (20:4(5Z,8Z,11Z,14Z)), no gene assigned.
- ATP + CoA + Timnodonic acid C20:5, n-3 ⇌ AMP + Diphosphate + Timnodonyl coenzyme A in the peroxisome/glyoxysome. Long chain acyl-CoA synthetase (20:5(5Z,8Z,11Z,14Z,17Z)), no gene assigned.
- ATP + Docosanoate (C22:0) + CoA ⇌ AMP + Docosanoyl-CoA + Diphosphate in the peroxisome/glyoxysome. Long chain acyl-CoA synthetase (22:0), no gene assigned.
- ATP + CoA + Cervonic acid, C22:6 n-3 ⇌ AMP + Cervonyl coenzyme A + Diphosphate in the peroxisome/glyoxysome. Long chain acyl-CoA synthetase (22:6(4Z,7Z,10Z,13Z,16Z,19Z)), no gene assigned.
- ATP + CoA + Lignoceric acid ⇌ AMP + Lignocericyl coenzyme A + Diphosphate in the peroxisome/glyoxysome. Long chain acyl-CoA synthetase (24:0), no gene assigned.

Subsystem: Fatty acid degradation, peroxisome